One subsystem of Evidenced-Zma-Model_SEED_model (cropsinsilico/tissue-specific-FBA-models), a genome-scale metabolic model of Zea mays: 11 reactions and 21 genes.
The model file names no subsystems; reactions are grouped by the subsystem or pathway that their identifiers have in BiGG, VMH, KEGG or MetaCyc, so a group may be only a fragment of its pathway.

1. Indole-3-acetamide amidohydrolase, EC 3.5.1.4
   Indole-3-acetamide + H2O → Indoleacetate + NH3  (cytosol_0)
   Genes: GRMZM2G169087_T01.CDS

2. 3-Indoleacetonitrile aminohydrolase, EC 3.5.5.1
   3-Indoleacetonitrile + 2 H2O ⇌ Indoleacetate + NH3  (cytosol_0)
   Genes: GRMZM2G178517_T06.CDS or GRMZM2G178517_T09.CDS or GRMZM2G178517_T07.CDS or GRMZM2G111225_T01.CDS or GRMZM2G178517_T03.CDS or GRMZM2G178517_T04.CDS or GRMZM2G111225_T02.CDS or GRMZM2G178517_T08.CDS or GRMZM2G178517_T05.CDS or GRMZM2G178517_T01.CDS or GRMZM2G178517_T02.CDS

3. indole-3-acetaldehyde:oxygen oxidoreductase, EC 1.2.3.7
   Indoleacetaldehyde + O2 + H2O ⇌ H2O2 + Indoleacetate + H+  (cytosol_0)
   Genes: GRMZM2G044469_T02.CDS or GRMZM2G044469_T01.CDS

4. Indole-3-acetamide amidohydrolase, EC 3.5.1.4
   Indole-3-acetamide + H2O → Indoleacetate + NH3  (nucleus_0)
   Genes: GRMZM2G169087_T01.CDS

5. 3-Indoleacetonitrile aminohydrolase, EC 3.5.5.1
   3-Indoleacetonitrile + 2 H2O ⇌ Indoleacetate + NH3  (nucleus_0)
   Genes: GRMZM2G111225_T02.CDS or GRMZM2G111225_T01.CDS

6. Indole-3-acetamide hydro-lyase, EC 4.2.1.84
   Indole-3-acetamide ⇌ 3-Indoleacetonitrile + H2O  (cytosol_0)
   Genes: GRMZM2G111225_T02.CDS or GRMZM2G111225_T01.CDS

7. Indole-3-acetamide hydro-lyase, EC 4.2.1.84
   Indole-3-acetamide ⇌ 3-Indoleacetonitrile + H2O  (nucleus_0)
   Genes: GRMZM2G111225_T02.CDS or GRMZM2G111225_T01.CDS

8. L-tryptophan:pyruvate aminotransferase, EC 2.6.1.-
   Pyruvate + L-Tryptophan ⇌ Indolepyruvate + L-Alanine  (cytosol_0)
   Genes: GRMZM2G127308_T02.CDS or GRMZM2G127160_T01.CDS or GRMZM2G127308_T01.CDS or GRMZM2G127308_T03.CDS or GRMZM2G127160_T02.CDS

9. indole-3-pyruvate monooxygenase, EC 1.14.13.-
   NADPH + O2 + Indolepyruvate + H+ → Indoleacetate + H2O + CO2 + NADP  (cytosol_0)
   Genes: GRMZM2G017193_T01.CDS or GRMZM2G025222_T01.CDS

10. indole acetamide hydrolase d0, EC 3.5.1.4
   H2O + Indole-3-acetamide → NH3 + Indoleacetate  (plastid_0)
   Genes: GRMZM2G169087_T01.CDS

11. 3-indol-3-ylpyruvate carboxy-lyase 2-indol-3-ylacetaldehyde-forming, EC 4.1.1.43
   Indoleacetaldehyde + CO2 → Indolepyruvate + H+  (cytosol_0)
   Genes: unknown gene

Subsystem: Tryptophan metabolism